Pentose and glucuronate interconversions in Salmonella enterica subsp. enterica serovar Heidelberg str. B182
Subsystem of Path2Models BMID000000142085, a genome-scale metabolic model of Salmonella enterica subsp. enterica serovar Heidelberg str. B182. It holds 25 reactions and 45 genes.
The model assigns no subsystems; reactions are grouped by the KEGG pathway of their KEGG reaction, so a group may be only a fragment of its pathway. Arrows are two-way because the pipeline did not curate directions.

- D-xylulose 5-phosphate(2-) ⇌ D-ribulose 5-phosphate(2-) in the intracellular. D-Ribulose-5-phosphate 3-epimerase (EC 5.1.3.1), encoded by SU5_0177 or SU5_03526 or SU5_03958 or MetaCyc_GH9O_4323_MONOMER.
- H(+) + D-ribulose 5-phosphate(2-) + ADP ⇌ ATP + D-Ribulose in the intracellular. ATP:D-ribulose 5-phosphotransferase (EC 2.7.1.16, 2.7.1.47), encoded by SU5_0736.
- H(+) + 3-dehydro-L-gulonate 6-phosphate ⇌ L-xylulose 5-phosphate(2-) + CO(2) in the intracellular. 3-dehydro-L-gulonate-6-phosphate carboxy-lyase (EC 4.1.1.85), encoded by SU5_04152 or SU5_0456 or MetaCyc_GH9O_4555_MONOMER or MetaCyc_GH9O_5509_MONOMER.
- L-xylulose 5-phosphate(2-) ⇌ L-ribulose 5-phosphate(2-) in the intracellular. L-ribulose-5-phosphate 3-epimerase (EC 5.-.-.-, 5.1.3.1, 5.1.3.22), encoded by SU5_04153 or SU5_0457 or MetaCyc_GH9O_4556_MONOMER or MetaCyc_GH9O_5510_MONOMER.
- H(+) + ADP + L-ribulose 5-phosphate(2-) ⇌ L-Ribulose + ATP in the intracellular. ATP:L-ribulose 5-phosphotransferase (EC 2.7.1.16), encoded by SU5_0736.
- L-arabinopyranose ⇌ L-Ribulose in the intracellular. L-Arabinose aldose-ketose-isomerase (EC 5.3.1.4), encoded by SU5_0735.
- D-xylulose 5-phosphate(2-) ⇌ L-ribulose 5-phosphate(2-) in the intracellular. L-ribulose-5-phosphate 4-epimerase (EC 5.1.3.4), encoded by SU5_04154 or SU5_0734 or SU5_0458 or MetaCyc_GH9O_127_MONOMER or MetaCyc_GH9O_4557_MONOMER or MetaCyc_GH9O_5511_MONOMER.
- H(+) + L-xylulose 5-phosphate(2-) + ADP ⇌ ATP + L-Xylulose in the intracellular. ATP:L-xylulose 5-phosphotransferase (EC 2.7.1.53), encoded by SU5_04151.
- ATP + L-Xylulose ⇌ ADP + L-Xylulose 1-phosphate in the intracellular. ATP:L-xylulose 1-phosphotransferase (EC 2.7.1.5), encoded by SU5_0145.
- H(+) + glycolaldehyde + glycerone phosphate ⇌ L-Xylulose 1-phosphate in the intracellular. L-xylulose 1-phosphate glycolaldehyde-lyase (glycerone-phosphate-forming) (EC 4.1.2.19), encoded by SU5_0143.
- H(+) + 3-dehydro-L-gulonate 6-phosphate + ADP ⇌ ATP + 3-dehydro-L-gulonate in the intracellular. ATP:3-dehydro-L-gulonate 6-phosphotransferase (EC 2.7.1.53), encoded by SU5_04151 or MetaCyc_GH9O_4554_MONOMER.
- H(+) + NADH(2-) + 2,3-diketogulonate ⇌ 3-dehydro-L-gulonate + NAD(+) in the intracellular. 3-Dehydro-L-gulonate:NAD+ 2-oxidoreductase (EC 1.1.1.130), encoded by SU5_04145 or MetaCyc_GH9O_4548_MONOMER.
- H(+) + NADPH + 2,3-diketogulonate ⇌ NADP(+) + 3-dehydro-L-gulonate in the intracellular. 3-Dehydro-L-gulonate:NADP+ 2-oxidoreductase (EC 1.1.1.130), encoded by SU5_04145.
- H2O + UDP-D-glucose(2-) + 2 NAD(+) ⇌ 3 H(+) + 2 NADH(2-) + UDP-alpha-D-glucuronate(3-) in the intracellular. UDP-glucose:NAD+ 6-oxidoreductase (EC 1.1.1.22), encoded by SU5_02674.
- H(+) + NADH(2-) + D-fructuronate ⇌ D-mannonate + NAD(+) in the intracellular. D-Mannonate:NAD+ 5-oxidoreductase (EC 1.1.1.57), encoded by SU5_02119.
- H2O + 2-dehydro-3-deoxy-D-gluconate ⇌ D-mannonate in the intracellular. D-mannonate hydro-lyase (EC 4.2.1.8), encoded by SU5_03633 or MetaCyc_GH9O_3905_MONOMER.
- H(+) + NADH(2-) + 3-deoxy-D-glycero-hexo-2,5-diulosonate ⇌ 2-dehydro-3-deoxy-D-gluconate + NAD(+) in the intracellular. 2-Dehydro-3-deoxy-D-gluconate:NAD+ 5-oxidoreductase (EC 1.1.1.125, 1.1.1.127), encoded by SU5_03506 or MetaCyc_GH9O_3746_MONOMER.
- H2O + 2-dehydro-3-deoxy-D-gluconate ⇌ D-altronate in the intracellular. D-altronate hydro-lyase (2-dehydro-3-deoxy-D-gluconate-forming) (EC 4.2.1.7), encoded by SU5_01340 or SU5_01341 or MetaCyc_GH9O_4049_MONOMER.
- H(+) + D-xylulose 5-phosphate(2-) + ADP ⇌ ATP + D-Xylulose in the intracellular. ATP:D-xylulose 5-phosphotransferase (EC 2.7.1.17), encoded by SU5_04136.
- D-xylose ⇌ D-Xylulose in the intracellular. D-xylose aldose-ketose-isomerase (EC 5.3.1.5), encoded by SU5_04137.
- H(+) + diphosphate(3-) + UDP-D-glucose(2-) ⇌ H(+) + UTP (3-) + alpha-D-glucose 1-phosphate(2-) in the intracellular. UTP:alpha-D-glucose-1-phosphate uridylyltransferase (EC 2.7.7.9), encoded by SU5_02359 or SU5_02692 or MetaCyc_GH9O_930_MONOMER or MetaCyc_GH9O_1487_MONOMER.
- D-glucopyranuronate ⇌ D-fructuronate in the intracellular. D-glucuronate aldose-ketose-isomerase (EC 5.3.1.12), encoded by SU5_03635.
- D-Tagaturonate ⇌ alpha-D-galacturonate in the intracellular. D-Galacturonate aldose-ketose-isomerase (EC 5.3.1.12), encoded by SU5_03635.
- H2O + a pectin ⇌ methanol + Pectate in the intracellular. Pectin pectylhydrolase (EC 3.1.1.11), encoded by SU5_01458.
- 5-dehydro-4-deoxy-D-glucuronate ⇌ 3-deoxy-D-glycero-hexo-2,5-diulosonate in the intracellular. 5-Dehydro-4-deoxy-D-glucuronate ketol-isomerase (EC 5.3.1.17), encoded by SU5_03507 or MetaCyc_GH9O_3747_MONOMER.

Genes: SU5_0177, SU5_03526, SU5_03958, MetaCyc_GH9O_4323_MONOMER, SU5_04152, SU5_0456, MetaCyc_GH9O_4555_MONOMER, MetaCyc_GH9O_5509_MONOMER, SU5_04151, MetaCyc_GH9O_4554_MONOMER, SU5_0735, SU5_0736, SU5_04154, SU5_0734, SU5_0458, MetaCyc_GH9O_127_MONOMER, MetaCyc_GH9O_4557_MONOMER, MetaCyc_GH9O_5511_MONOMER, SU5_04153, SU5_0457, MetaCyc_GH9O_4556_MONOMER, MetaCyc_GH9O_5510_MONOMER, SU5_04136, SU5_04137, SU5_02359, SU5_02692, MetaCyc_GH9O_930_MONOMER, MetaCyc_GH9O_1487_MONOMER, SU5_02674, SU5_03635, SU5_02119, SU5_03633, MetaCyc_GH9O_3905_MONOMER, SU5_01340, SU5_01341, MetaCyc_GH9O_4049_MONOMER, SU5_04145, MetaCyc_GH9O_4548_MONOMER, SU5_01458, SU5_03507, MetaCyc_GH9O_3747_MONOMER, SU5_03506, MetaCyc_GH9O_3746_MONOMER, SU5_0145, SU5_0143